AGORA2 Bifidobacterium animalis subsp lactis B420: Valine, leucine, and isoleucine metabolism
Organism: Bifidobacterium animalis subsp lactis B420
22 reactions and 15 genes.

reaction | equation | compartment | EC | gene rule | PMID
DHAD1: dihydroxy-acid dehydratase (2,3-dihydroxy-3-methylbutanoate) | (R)-2,3-Dihydroxy-3-methylbutanoate => 3-methyl-2-oxobutanoate + H2O | cytosol | 4.2.1.9 | 1168290.3.633.peg | -
3MOBS: 3-methyl-2-oxobutanoate synthase | 3-Carboxy-3-hydroxy-4-methylpentanoate + CoA + H+ <=> 3-methyl-2-oxobutanoate + Acetyl-CoA + H2O | cytosol | 2.3.3.13, 4.1.3.12 | 1168290.3.219.peg | -
VALTA: Valine Transaminase | 2-Oxoglutarate + L-valine <=> 3-methyl-2-oxobutanoate + L-glutamate | cytosol | 2.6.1.42, 2.6.1.6 | 1168290.3.888_18.peg | -
ILETA: Isoleucine Transaminase | 2-Oxoglutarate + L-isoleucine <=> 3-methyl-2-oxopentanoate + L-glutamate | cytosol | 2.6.1.42 | 1168290.3.888_18.peg | -
OIVD3: 2-oxoisovalerate dehydrogenase (acylating; 3-methyl-2-oxopentanoate) | 3-methyl-2-oxopentanoate + CoA + NAD+ => 2-methylbutanoyl-CoA(4-) + CO2 + NADH | cytosol | 1.2.1.25 | - | -
LEUTA: Leucine Transaminase | 2-Oxoglutarate + L-leucine <=> 4-methyl-2-oxopentanoate + L-glutamate | cytosol | 2.6.1.42, 2.6.1.6, 2.6.1.67 | 1168290.3.888_18.peg | -
OIVD1r: 2-oxoisovalerate dehydrogenase (acylating; 4-methyl-2-oxopentaoate) | 4-methyl-2-oxopentanoate + CoA + NAD+ <=> CO2 + Isovaleryl-CoA + NADH | cytosol | 1.2.1.25 | - | -
IPMD2: (2R,3S)-3-methylmalate:NAD+ oxidoreductase | D-erythro-3-Methylmalate + NAD+ => 2-Oxobutanoate + CO2 + NADH | cytosol | - | 1168290.3.1351.peg | -
ACHBPL: (S)-2-Aceto-2-hydroxybutanoate pyruvate-lyase (carboxylating) | 2-Oxobutanoate + Hydroxy ethyl Thiamin diphosphate <=> (S)-2-Aceto-2-hydroxybutanoate + Thiamine diphosphate | cytosol | 2.2.1.6 | 1168290.3.279_7.peg or 1168290.3.280_6.peg | -
2AHBUTI: (S)-2-Aceto-2-hydroxybutanoate isomerase | (S)-2-Aceto-2-hydroxybutanoate <=> (R)-3-Hydroxy-3-methyl-2-oxopentanoate | cytosol | 1.1.1.86, 5.4.99.3 | (W7Y_RS00740 or WP_004218445.1) or (W7Y_RS00740 or WP_004218445.1) | -
23DHMPO: (R)-2,3-Dihydroxy-3-methylpentanoate:NADP+ oxidoreductase | (R)-2,3-Dihydroxy-3-methylpentanoate + NADP+ <=> (R)-3-Hydroxy-3-methyl-2-oxopentanoate + H+ + NADPH | cytosol | 1.1.1.86 | (WP_004218445.1 or W7Y_RS00740) or (W7Y_RS00740 or WP_004218445.1) | -
KARA2: ketol-acid reductoisomerase (2-Acetolactate) | (S)-2-Aceto-2-hydroxybutanoate + H+ + NADPH <=> (R)-2,3-Dihydroxy-3-methylpentanoate + NADP+ | cytosol | 1.1.1.86 | 1168290.3.144.peg | -
DHAD2: Dihydroxy-acid dehydratase (2,3-dihydroxy-3-methylpentanoate) | (R)-2,3-Dihydroxy-3-methylpentanoate => 3-methyl-2-oxopentanoate + H2O | cytosol | 4.2.1.9 | 1168290.3.633.peg | -
ACLS_a: pyruvatethiamin diphosphate acetaldehydetransferase | H+ + Pyruvate + Thiamine diphosphate => CO2 + Hydroxy ethyl Thiamin diphosphate | cytosol | 2.2.1.6 | (W7Y_RS01380 or WP_014482615.1) and (W7Y_RS01375 or WP_004268377.1) | -
ACLS_b: 2-Acetolactate pyruvate-lyase (carboxylating) | (S)-2-Acetolactate + Thiamine diphosphate <=> Hydroxy ethyl Thiamin diphosphate + Pyruvate | cytosol | 2.2.1.6 | 1168290.3.279_7.peg or 1168290.3.280_6.peg | -
IPMDr: 3-isopropylmalate dehydrogenase (EC 1.1.1.85) | 3-Carboxy-2-hydroxy-4-methylpentanoate + NAD+ <=> 3-Carboxy-4-methyl-2-oxopentanoate + H+ + NADH | cytosol | 1.1.1.85 | 1168290.3.1351.peg | -
OMCDC: 2-Oxo-4-methyl-3-carboxypentanoate decarboxylation | 3-Carboxy-4-methyl-2-oxopentanoate + H+ => 4-methyl-2-oxopentanoate + CO2 | cytosol | 1.1.1.85 | - | -
IPPMIa: 3-isopropylmalate dehydratase | 3-Carboxy-2-hydroxy-4-methylpentanoate <=> 2-Isopropylmaleate + H2O | cytosol | 4.2.1.33 | 1168290.3.242_15.peg or 1168290.3.243_16.peg | -
IPPMIb: 2-isopropylmalate hydratase | 2-Isopropylmaleate + H2O <=> 3-Carboxy-3-hydroxy-4-methylpentanoate | cytosol | 4.2.1.33 | 1168290.3.242_15.peg or 1168290.3.243_16.peg | -
KARA1: ketol-acid reductoisomerase (2,3-dihydroxy-3-methylbutanoate) | (R)-2,3-Dihydroxy-3-methylbutanoate + NADP+ <=> (S)-2-Acetolactate + H+ + NADPH | cytosol | 1.1.1.86 | 1168290.3.144.peg | -
ALACI: (S)-2-Acetolactate isomerase | (S)-2-Acetolactate <=> 2-Oxo-3-hydroxyisovalerate | cytosol | 5.4.99.3, 1.1.1.86 | 1168290.3.144.peg | -
KARA3: ketol-acid reductoisomerase (2,3-dihydroxy-3-methylbutanoate) | (R)-2,3-Dihydroxy-3-methylbutanoate + NADP+ <=> 2-Oxo-3-hydroxyisovalerate + H+ + NADPH | cytosol | 1.1.1.86 | 1168290.3.144.peg | -

Genes: WP_004218445.1, W7Y_RS00740, 1168290.3.219.peg, 1168290.3.279_7.peg, 1168290.3.280_6.peg, W7Y_RS01380, WP_014482615.1, W7Y_RS01375, WP_004268377.1, 1168290.3.144.peg, 1168290.3.633.peg, 1168290.3.888_18.peg, 1168290.3.1351.peg, 1168290.3.242_15.peg, 1168290.3.243_16.peg